AGORA2 Lactobacillus paraplantarum DSM 10667: Lysine metabolism
Organism: Lactobacillus paraplantarum DSM 10667
4 reactions and 3 genes.
Reactions are grouped by the subsystem they have in other AGORA2 strains.

1. N-acetyl-L,L-diaminopimelate deacetylase, EC 3.5.1.47
   H2O + N6-Acetyl-LL-2,6-diaminoheptanedioate <-> LL-2,6-Diaminoheptanedioate + Acetate  (cytoplasm)
   Genes: FD48_RS07740

2. diaminopimelate epimerase, EC 5.1.1.7
   LL-2,6-Diaminoheptanedioate <-> meso-2,6-Diaminoheptanedioate  (cytoplasm)
   Genes: FD48_RS08955

3. diaminopimelate decarboxylase, EC 4.1.1.20
   meso-2,6-Diaminoheptanedioate + H+ -> CO2 + L-lysine  (cytoplasm)
   Genes: FD48_RS01640

4. L-2-Amino-6-oxopimelate conversion to 2,3,4,5-Tetrahydrodipicolinate (spontaneous)
   L-2-Amino-6-oxopimelate -> H2O + H+ + 2,3,4,5-Tetrahydrodipicolinate  (cytoplasm)

Genes: FD48_RS07740, FD48_RS01640, FD48_RS08955